Lreu_0531 (Lactobacillus_reuteri_MM41A_GEM): PHAs Metabolism
Organism: Limosilactobacillus reuteri
4 reactions.
The model file names no subsystems; reactions are grouped by the subsystem or pathway that their identifiers have in BiGG, VMH, KEGG or MetaCyc, so a group may be only a fragment of its pathway.

- (R)-3-Hydroxydodecanoyl-[acyl-carrier protein] + CoA <=> Acyl carrier protein + (R)-3-Hydroxydodecanoyl-CoA in the cytosol. 3 Hydroxyacyl ACPCoA Transacylase, no gene assigned.
- (R)-3-Hydroxyoctanoyl-[acyl-carrier protein] + CoA <=> Acyl carrier protein + (R)-Hydroxyoctanoyl-CoA in the cytosol. 3 Hydroxyacyl ACPCoA Transacylase, no gene assigned.
- 3-Oxooctanoyl-CoA + H+ + NADPH <=> (R)-Hydroxyoctanoyl-CoA + NADP+ in the cytosol. 3R  3 Hydroxyacyl CoANADP oxidoreductase (EC 1.1.1.36), no gene assigned.
- 3-Oxododecanoyl-CoA + H+ + NADPH <=> (R)-3-Hydroxydodecanoyl-CoA + NADP+ in the cytosol. R  Hydroxyacyl CoANADP oxidoreductase, no gene assigned.